Pathway: Caprolactam degradation - Vibrio sp. dhg
KEGG pathway vid00930
Organism: Vibrio sp. dhg (Prokaryotes > Bacteria > other Gammaproteobacteria > Vibrio)
The steps and any description are KEGG's general ones. This genome's genes are matched to them by orthology.
Only part of this genome's gene assignments is listed here.
Class: Metabolism > Xenobiotics biodegradation and metabolism

[Reactions]
  5-Carboxy-2-pentenoyl-CoA => (3S)-3-Hydroxyadipyl-CoA. 5-Carboxy-2-pentenoyl-CoA + H2O <=> (3S)-3-Hydroxyadipyl-CoA (R06942, EC 4.2.1.17). Catalysed by 3-hydroxyacyl-CoA dehydrogenase / enoyl-CoA hydratase / 3-hydroxybutyryl-CoA epimerase: DBX26_10275; 3-hydroxyacyl-CoA dehydrogenase / enoyl-CoA hydratase / 3-hydroxybutyryl-CoA epimerase / enoyl-CoA isomerase: fadB (DBX26_15550).
  (3S)-3-Hydroxyadipyl-CoA => 3-Oxoadipyl-CoA. (3S)-3-Hydroxyadipyl-CoA + NAD+ <=> 3-Oxoadipyl-CoA + NADH + H+ (R06941, EC 1.1.1.35). Catalysed by 3-hydroxyacyl-CoA dehydrogenase / enoyl-CoA hydratase / 3-hydroxybutyryl-CoA epimerase: DBX26_10275; 3-hydroxyacyl-CoA dehydrogenase / enoyl-CoA hydratase / 3-hydroxybutyryl-CoA epimerase / enoyl-CoA isomerase: fadB.
